One subsystem of AGORA2 Bacillus cereus BAG2O 1, a genome-scale metabolic model of Bacillus cereus BAG2O 1, version 2.01: 4 reactions and 7 genes.

reaction | equation | compartment | EC | gene rule | PMID
Adenine Phosphoribosyltransferase | Adenine + 5-Phospho-alpha-D-ribose 1-diphosphate → AMP + Diphosphate | cytosol | 2.4.2.7, 2.4.2.8 | ICO_RS21165 or WP_000346217.1 | -
Guanine Phosphoribosyltransferase | Guanine + 5-Phospho-alpha-D-ribose 1-diphosphate → GMP + Diphosphate | cytosol | 2.4.2.22, 2.4.2.7, 2.4.2.8 | ICO_RS23180 or ICO_RS26785 | -
Hypoxanthine Phosphoribosyltransferase (Hypoxanthine) | Hypoxanthine + 5-Phospho-alpha-D-ribose 1-diphosphate → IMP + Diphosphate | cytosol | 2.4.2.8 | ICO_RS23180 or ICO_RS26785 | -
uracil phosphoribosyltransferase | 5-Phospho-alpha-D-ribose 1-diphosphate + uracil → Diphosphate + UMP | cytosol | 2.4.2.9 | (ICO_RS25560 or ICO_RS18555 or WP_000517539.1) and ICO_RS18555 | -

Subsystem: Nucleotide salvage pathway